One subsystem of gapseq_com (YunliEricHsieh/IMIC), a genome-scale metabolic model of an organism or community that the file does not name: 8 reactions and 8 genes.
The model file names no subsystems; reactions are grouped by the subsystem or pathway that their identifiers have in BiGG, VMH, KEGG or MetaCyc, so a group may be only a fragment of its pathway.

1. 3-Oxopropanoate:NAD+ oxidoreductase (decarboxylating, CoA-acetylating)
   3-Oxopropanoate-c0 + CoA-c0 + NAD-c0 -> NADH-c0 + Acetyl-CoA-c0 + CO2-c0  (c 8)
   Genes: HLX50_11285 or HLX50_12825

2. 3-hydroxypropanoate:NAD+ oxidoreductase
   H+-c0 + NADH-c0 + 3-Oxopropanoate-c0 -> NAD-c0 + Hydracrylic acid-c0  (c 8)
   Genes: HLX50_22065

3. 3-hydroxypropanoate:NAD+ oxidoreductase
   NAD-c0 + Hydracrylic acid-c0 -> H+-c0 + NADH-c0 + 3-Oxopropanoate-c0  (c 8)
   Genes: HLX50_18905

4. 3-oxopropanoate:NADP+ oxidoreductase (CoA-malonylating)
   H+-c0 + Malonyl-CoA-c0 + NADPH-c0 -> 3-Oxopropanoate-c0 + NADP-c0 + CoA-c0  (c 8)
   Genes: HLX50_01005

5. 3-Oxopropanoate:NADP+ oxidoreductase (decarboxylating, CoA-acetylating)
   3-Oxopropanoate-c0 + NADP-c0 + CoA-c0 -> Acetyl-CoA-c0 + CO2-c0 + NADPH-c0  (c 8)

6. 3-oxopropanoate:NADP+ oxidoreductase (CoA-malonylating)
   3-Oxopropanoate-c0 + NADP-c0 + CoA-c0 -> H+-c0 + Malonyl-CoA-c0 + NADPH-c0  (c 8)
   Genes: HLX50_19445

7. 3-Hydroxypropionyl-CoA hydro-lyase
   3-Hydroxypropanoyl-CoA-c0 -> Acrylyl-CoA-c0 + H2O-c0  (c 8)
   Genes: HLX50_09245

8. 3-Hydroxypropionyl-CoA hydro-lyase
   Acrylyl-CoA-c0 + H2O-c0 -> 3-Hydroxypropanoyl-CoA-c0  (c 8)
   Genes: HLX50_07975

Genes: HLX50_11285, HLX50_12825, HLX50_19445, HLX50_18905, HLX50_09245, HLX50_01005, HLX50_22065, HLX50_07975

Subsystem: acrylate degradation